Marinobacter-adhaerens-HP15-LB (27410/course-materials): Murein Biosynthesis
Organism: Marinobacter adhaerens HP15
12 reactions and 9 genes.
The model file names no subsystems; reactions are grouped by the subsystem or pathway that their identifiers have in BiGG, VMH, KEGG or MetaCyc, so a group may be only a fragment of its pathway.

reaction | equation | compartment | EC | gene rule | PMID
MDDCP5pp: Murein D,D-carboxypeptidase (murein5p3p) (periplasm) | H2O + Two linked disacharide pentapeptide and tripeptide murein units (uncrosslinked, middle of chain) -> D-Alanine + Two linked disacharide tetrapeptide and tripeptide murein units (uncrosslinked, middle of chain) | periplasm | 3.4.16.4 | KQ249_RS07160 [WP_041644971_1] or dacB [WP_169702132_1] | -
MLDCP2Bpp: Murein L,D-carboxypeptidase (murein4p3p) (periplasm) | H2O + Two linked disacharide tetrapeptide and tripeptide murein units (uncrosslinked, middle of chain) -> D-Alanine + Two linked disacharide tripeptide murein units (uncrosslinked, middle of chain) | periplasm | 3.4.17.13 | - | -
MPTG: Murein polymerizing transglycosylase | 2 Undecaprenyl-diphospho-N-acetylmuramoyl-(N-acetylglucosamine)-L-ala-D-glu-meso-2,6-diaminopimeloyl-D-ala-D-ala [cytosol] -> 2 H+ [cytosol] + 2 Undecaprenyl diphosphate [cytosol] + Two linked disacharide pentapeptide murein units (uncrosslinked, middle of chain) [periplasm] | several | - | KQ249_RS06490 [WP_041644944_1] or mrcB [WP_041646075_1] or murJ [WP_081449808_1] or WP_169702197.1 or (KQ249_RS06490 [WP_041644944_1] and murJ [WP_081449808_1]) or (mrcB [WP_041646075_1] and murJ [WP_081449808_1]) | -
MCTP1App: Murein crosslinking transpeptidase 1A:(A2pm->D-ala) (periplasm) | Two linked disacharide pentapeptide murein units (uncrosslinked, middle of chain) -> D-Alanine + Two disacharide linked murein units, pentapeptide crosslinked tetrapeptide (A2pm->D-ala) (middle of chain) | periplasm | - | mrdA [WP_014576128_1] or KQ249_RS06490 [WP_041644944_1] or KQ249_RS06920 [WP_041644965_1] or mrcB [WP_041646075_1] or WP_169702197.1 | -
MDDCP1pp: Murein D,D-carboxypeptidase (murein5px4p) (periplasm) | H2O + Two disacharide linked murein units, pentapeptide crosslinked tetrapeptide (A2pm->D-ala) (middle of chain) -> D-Alanine + Two disacharide linked murein units, tetrapeptide corsslinked tetrapeptide (A2pm->D-ala) (middle of chain) | periplasm | 3.4.16.4 | KQ249_RS07160 [WP_041644971_1] or dacB [WP_169702132_1] | -
MLDCP1App: Murein L,D-carboxypeptidase (murein5px4p) (periplasm) | H2O + Two disacharide linked murein units, pentapeptide crosslinked tetrapeptide (A2pm->D-ala) (middle of chain) -> D-Alanyl-D-alanine + Two disacharide linked murein units, tripeptide crosslinked tetrapeptide (A2pm->D-ala) (middle of chain) | periplasm | 3.4.17.13 | - | -
MCTP1Bpp: Murein crosslinking transpeptidase 1B:(A2pm->A2pm) (periplasm) | Two linked disacharide pentapeptide murein units (uncrosslinked, middle of chain) -> D-Alanyl-D-alanine + Two disacharide linked murein units, pentapeptide corsslinked tripeptide (A2pm->A2pm) (middle of chain) | periplasm | - | KQ249_RS06490 [WP_041644944_1] or mrcB [WP_041646075_1] or WP_169702197.1 | -
MDDCP3pp: Murein D,D-carboxypeptidase (murein5p5p) (periplasm) | H2O + Two linked disacharide pentapeptide murein units (uncrosslinked, middle of chain) -> D-Alanine + Two linked disacharide pentapeptide and tetrapeptide murein units (uncrosslinked, middle of chain) | periplasm | 3.4.16.4 | KQ249_RS07160 [WP_041644971_1] or dacB [WP_169702132_1] | -
MDDCP4pp: Murein D,D-carboxypeptidase (murein5p4p) (periplasm) | H2O + Two linked disacharide pentapeptide and tetrapeptide murein units (uncrosslinked, middle of chain) -> D-Alanine + Two linked disacharide tetrapeptide murein units (uncrosslinked, middle of chain) | periplasm | 3.4.16.4 | KQ249_RS07160 [WP_041644971_1] or dacB [WP_169702132_1] | -
MPTG2: Murein polymerizing transglycosylase 2 (three linked units) | Undecaprenyl-diphospho-N-acetylmuramoyl-(N-acetylglucosamine)-L-ala-D-glu-meso-2,6-diaminopimeloyl-D-ala-D-ala [cytosol] + Two linked disacharide pentapeptide murein units (uncrosslinked, middle of chain) [periplasm] -> H+ [cytosol] + Undecaprenyl diphosphate [cytosol] + Three linked disacharide pentapeptide murein units (uncrosslinked, middle of chain) [periplasm] | several | - | mtgA [WP_014578042_1] or KQ249_RS06490 [WP_041644944_1] or mrcB [WP_041646075_1] or murJ [WP_081449808_1] or WP_169702197.1 or (KQ249_RS06490 [WP_041644944_1] and murJ [WP_081449808_1]) or (mrcB [WP_041646075_1] and murJ [WP_081449808_1]) | -
MCTP2App: Murein crosslinking transpeptidase 1A:(A2pm->D-ala) (periplasm) | Three linked disacharide pentapeptide murein units (uncrosslinked, middle of chain) -> 2 D-Alanine + Three disacharide linked murein units (pentapeptide crosslinked tetrapeptide (A2pm->D-ala) tetrapeptide corsslinked tetrapeptide (A2pm->D-ala)) (middle of chain) | periplasm | - | mrdA [WP_014576128_1] or KQ249_RS06490 [WP_041644944_1] or KQ249_RS06920 [WP_041644965_1] or mrcB [WP_041646075_1] or WP_169702197.1 | -
MDDCP2pp: Murein D,D-carboxypeptidase (murein5px4px4p) (periplasm) | H2O + Three disacharide linked murein units (pentapeptide crosslinked tetrapeptide (A2pm->D-ala) tetrapeptide corsslinked tetrapeptide (A2pm->D-ala)) (middle of chain) -> D-Alanine + Three disacharide linked murein units (tetrapeptide crosslinked tetrapeptide (A2pm->D-ala) & tetrapeptide corsslinked tetrapeptide (A2pm->D-ala)) (middle of chain) | periplasm | 3.4.16.4 | KQ249_RS07160 [WP_041644971_1] or dacB [WP_169702132_1] | -